Pathway: RNA degradation - Corynebacterium glutamicum R
KEGG pathway cgt03018
Organism: Corynebacterium glutamicum R (Prokaryotes > Bacteria > Actinomycetota > Corynebacterium)
The steps and any description are KEGG's general ones. This genome's genes are matched to them by orthology.
Class: Genetic Information Processing > Folding, sorting and degradation

Genes
cgR_2248: hypothetical protein [K08300; EC 3.1.26.12]
cgR_1071: hypothetical protein [K01689; EC 4.2.1.11]
cgR_1804: hypothetical protein [K00962; EC 2.7.7.8]
cgR_1238: hypothetical protein [K05592; EC 5.6.2.7]
cgR_1007: hypothetical protein [K03654; EC 5.6.2.4]
cgR_1278: hypothetical protein [K03628]
cgR_1799: hypothetical protein [K12574; EC 3.1.-.-]
cgR_2690: hypothetical protein [K04043]
cgR_0716: hypothetical protein [K04077; EC 5.6.1.7]
cgR_2619: hypothetical protein [K04077; EC 5.6.1.7]
cgR_1018: hypothetical protein [K22468; EC 2.7.4.34]
cgR_2616: hypothetical protein [K22468; EC 2.7.4.34]
cgR_2974: hypothetical protein [K00970; EC 2.7.7.19]
